One subsystem of Staphylococcus_epidermidis (RamanLab/Metabolic-Modelling-of-the-ISS-Microbiome), a genome-scale metabolic model of Staphylococcus epidermidis: 3 reactions and 3 genes.
The model file names no subsystems; reactions are grouped by the subsystem or pathway that their identifiers have in BiGG, VMH, KEGG or MetaCyc, so a group may be only a fragment of its pathway.

1. 6-Carboxyhyxanoate:CoA ligase (AMP-forming), EC 6.2.1.14
   ATP + CoA + Pimelate -> PPi + AMP + H+ + Pimeloyl-CoA  (cytosol)
   Genes: SE0182
   Rhea 14784; KEGG R03209; MetaNetX MNXR96667

2. 6-Carboxyhexanoyl-CoA:L-alanine C-carboxyhexanoyltransferase (decarboxylating), EC 2.3.1.47
   L-Alanine + H+ + Pimeloyl-CoA -> CoA + CO2 + 8-Amino-7-oxononanoate  (cytosol)
   Genes: SE0181
   Rhea 20715, 42291; KEGG R03210; MetaNetX MNXR95854

3. S-Adenosyl-L-methionine:8-amino-7-oxononanoate aminotransferase, EC 2.6.1.62
   S-Adenosyl-L-methionine + 8-Amino-7-oxononanoate <-> 7-8-Diaminononanoate + S-Adenosyl-4-methylthio-2-oxobutanoate  (cytosol)
   Genes: SE0180
   Rhea 16864; KEGG R03231; MetaNetX MNXR95806

Genes: SE0180, SE0182, SE0181

Subsystem: Biotin metabolism